adlupulone and adhumulone biosynthesis in an organism or community that the file does not name
Subsystem of agita_genomic (mishakula-group/Dechloromonas_agitata_GSM), a genome-scale metabolic model of an organism or community that the file does not name. It holds 3 reactions and 4 genes.

- ATP-c0 + CoA-c0 + Acetate-c0 -> PPi-c0 + H+-c0 + AMP-c0 + Acetyl-CoA-c0 in the cytosol. Acetate:CoA ligase (AMP-forming) (EC 6.2.1.1), encoded by NZ_KI912532_1_2342188_2344128 or NZ_KI912532_1_2902659_2904281 or NZ_KI912532_1_3363331_3361457 or NZ_KI912532_1_673582_671651.
- ATP-c0 + Acetate-c0 -> PPi-c0 + Acetyl adenylate-c0 in the cytosol. ATP:acetate adenylyltransferase (EC 6.2.1.1), encoded by NZ_KI912532_1_2342188_2344128 or NZ_KI912532_1_2902659_2904281 or NZ_KI912532_1_3363331_3361457 or NZ_KI912532_1_673582_671651.
- CoA-c0 + Acetyl adenylate-c0 -> H+-c0 + AMP-c0 + Acetyl-CoA-c0 in the cytosol. acetyl adenylate:CoA acetyltransferase (EC 6.2.1.1), encoded by NZ_KI912532_1_2342188_2344128 or NZ_KI912532_1_2902659_2904281 or NZ_KI912532_1_3363331_3361457 or NZ_KI912532_1_673582_671651.